EcuniculiGBM1 (maureencarey/paradigm): Fatty acid activation
Organism: an organism or community that the file does not name
7 reactions and 2 genes.
The model file names no subsystems; reactions are grouped by the subsystem or pathway that their identifiers have in BiGG, VMH, KEGG or MetaCyc, so a group may be only a fragment of its pathway.

reaction | equation | compartment | EC | gene rule | PMID
FACOAL180: Fatty acid  CoA ligase  octadecanoate | ATP + CoA + Octadecanoate (n-C18:0) => AMP + Diphosphate + Stearoyl-CoA (n-C18:0CoA) | cytosol | 6.2.1.3 | ECU10_0910-t26_1-p1 | -
FACOAL1821: Linoleic acid:CoA ligase (AMP-forming) | ATP + CoA + Linoleic acid (all cis C18:2) n-6 => AMP + Linoleic coenzyme A + Diphosphate | cytosol | 6.2.1.3 | ECU10_0890-t26_1-p1 or ECU10_0910-t26_1-p1 | -
FACOAL161: Fatty acid  CoA ligase  hexadecenoate | ATP + CoA + Hexadecenoate (n-C16:1) => AMP + Hexadecenoyl-CoA (n-C16:1CoA) + Diphosphate | cytosol | - | ECU10_0910-t26_1-p1 | -
FACOAL1831: Gamma-Linolenic acid:CoA ligase (AMP-forming) | ATP + CoA + Gamma-linolenic acid => AMP + Gamma-linolenoyl-CoA + Diphosphate | cytosol | - | ECU10_0890-t26_1-p1 or ECU10_0910-t26_1-p1 | -
FACOAL160: Fatty acid  CoA ligase  hexadecanoate | ATP + CoA + Hexadecanoate (n-C16:0) => AMP + Palmitoyl-CoA (n-C16:0CoA) + Diphosphate | cytosol | 6.2.1.3 | ECU10_0890-t26_1-p1 or ECU10_0910-t26_1-p1 | -
FACOAL181: Fatty acid  CoA ligase  octadecenoate | ATP + CoA + Octadecenoate (n-C18:1) => AMP + Octadecenoyl-CoA (n-C18:1CoA) + Diphosphate | cytosol | - | ECU10_0910-t26_1-p1 | -
FACOAL1832: Alpha-Linolenic acid:CoA ligase (AMP-forming) | ATP + CoA + Alpha-Linolenic acid, C18:3, n-3 => AMP + Alpha-Linolenoyl-CoA + Diphosphate | cytosol | 6.2.1.3 | ECU10_0890-t26_1-p1 or ECU10_0910-t26_1-p1 | -

Genes: ECU10_0910-t26_1-p1, ECU10_0890-t26_1-p1